Lysine metabolism in an organism or community that the file does not name
Subsystem of workspaceFinalTests12thSep (franciscozorrilla/Chalmers-iGEM2018), a genome-scale metabolic model of an organism or community that the file does not name. It holds 30 reactions and 56 genes.

1. HMR_4239, EC 1.2.4.2
   2-oxoadipate + CoA + NAD+ → CO2 + glutaryl-CoA + H+ + NADH  (system)
   Genes: DLSTP1 or DLD or OGDH or PDHX or DLST or DHTKD1 or OGDHL

2. HMR_4599, EC 1.2.4.2
   2-oxoadipate + lipoamide → CO2 + S-glutaryldihydrolipoamide  (system)
   Genes: OGDH or DHTKD1 or OGDHL

3. HMR_6415, EC 2.3.1.61
   CoA + S-glutaryldihydrolipoamide → dihydrolipoamide + glutaryl-CoA  (system)
   Genes: DLSTP1 or DLST

4. HMR_6974
   lysine → [protein]-L-lysine + H2O  (system)

5. HMR 6975, EC 2.1.1.43
   [protein]-L-lysine + SAM → [protein]-N6-methyl-L-lysine + SAH  (system)
   Genes: KMT2E or KMT2C or SETD1A or SUV39H1 or DOT1L or ENSG00000105663 or NSD2 or KMT5B or ASH1L or KMT2A or KMT5C or SETDB2 or SETD1B or SETDB1 or SETD7 or NSD3 or SUV39H2 or NSD1 or KMT2D or SETMAR or EHMT1 or SETD2 or KMT5A or SMYD3 or EHMT2

6. S-Adenosyl-L-Methionine:Cytochrome-C-L-Lysine N6-Methyltransferase, EC 2.1.1.43
   [protein]-N6-methyl-L-lysine + SAM → [protein]-N6,N6-dimethyl-L-lysine + SAH  (system)
   Genes: KMT2E or KMT2C or SETD1A or SUV39H1 or DOT1L or ENSG00000105663 or NSD2 or KMT5B or ASH1L or KMT2A or KMT5C or SETDB2 or SETD1B or SETDB1 or SETD7 or NSD3 or SUV39H2 or NSD1 or KMT2D or SETMAR or EHMT1 or SETD2 or KMT5A or SMYD3 or EHMT2

7. S-Adenosyl-L-Methionine:Cytochrome-C-L-Lysine N6-Methyltransferase, EC 2.1.1.43
   [protein]-N6,N6-dimethyl-L-lysine + H+ + SAM → [protein]-N6,N6,N6-trimethyl-L-lysine + SAH  (system)
   Genes: KMT2E or KMT2C or SETD1A or SUV39H1 or DOT1L or ENSG00000105663 or NSD2 or KMT5B or ASH1L or KMT2A or KMT5C or SETDB2 or SETD1B or SETDB1 or SETD7 or NSD3 or SUV39H2 or NSD1 or KMT2D or SETMAR or EHMT1 or SETD2 or KMT5A or SMYD3 or EHMT2

8. Signal Peptidase I, EC 3.4.21.89, 3.4.-.-
   [protein]-N6,N6,N6-trimethyl-L-lysine + H2O → 2 H+ + N6,N6,N6-trimethyl-L-lysine  (system)
   Genes: SPCS1 or SPCS2 or SPCS3 or SEC11A or SEC11C

9. HMR_6979, EC 1.14.11.8
   AKG + N6,N6,N6-trimethyl-L-lysine + O2 → 3-hydroxy-N6,N6,N6-trimethyl-L-lysine + CO2 + succinate  (system)
   Genes: TMLHE

10. HMR_6980, EC 2.1.2.1
   3-hydroxy-N6,N6,N6-trimethyl-L-lysine + H+ → 4-trimethylammoniobutanal + glycine  (system)
   Genes: SHMT2

11. HMR_6981, EC 1.2.1.47
   4-trimethylammoniobutanal + H2O + NAD+ → gamma-butyrobetaine + 2 H+ + NADH  (system)
   Genes: ALDH9A1

12. HMR_6982, EC 1.4.11.1
   AKG + gamma-butyrobetaine + O2 → CO2 + L-carnitine + succinate  (system)
   Genes: BBOX1

13. HMR_8029, EC 3.4.21.89, 3.4.-.-
   [protein]-N6,N6,N6-trimethyl-L-lysine + H2O → H+ + N6,N6,N6-trimethyl-L-lysine + peptide sans lysine  (system)
   Genes: SPCS1 or SPCS2 or SPCS3 or SEC11A or SEC11C

14. HMR_8027, EC 2.1.1.43
   [protein]-N6,N6-dimethyl-L-lysine + SAM → [protein]-N6,N6,N6-trimethyl-L-lysine + SAH  (system)
   Genes: KMT2E or KMT2C or SETD1A or SUV39H1 or DOT1L or ENSG00000105663 or EZH2 or EZH1 or NSD2 or KMT5B or ASH1L or KMT2A or KMT5C or SETDB2 or SETD1B or SETDB1 or SETD7 or NSD3 or SUV39H2 or NSD1 or KMT2D or SETMAR or EHMT1 or SETD2 or KMT5A or EHMT2 or EHMT2

15. HMR_6983, EC 1.14.11.4
   [protein]-L-lysine + AKG + 2 H+ + O2 → CO2 + H2O + procollagen-5-hydroxy-L-lysine + succinate  (system)
   Genes: PLOD1 or PLOD3 or PLOD2 or CERCAM

16. HMR_6984, EC 2.4.1.50
   procollagen-5-hydroxy-L-lysine + UDP-galactose → 5-(D-galactosyloxy)-L-lysine-procollagen + UDP  (system)
   Genes: PLOD3 or COLGALT1 or COLGALT2

17. HMR_6985, EC 2.4.1.66
   5-(D-galactosyloxy)-L-lysine-procollagen + UDP-glucose → 1,2-D-glucosyl-5-D-(galactosyloxy)-L-lysine-procollagen + UDP  (system)
   Genes: PLOD3

18. HMR_8025, EC 2.1.1.43
   [protein]-L-lysine + SAM → histone-N6-methyl-L-lysine + SAH  (system)
   Genes: KMT2E or KMT2C or SETD1A or SUV39H1 or DOT1L or ENSG00000105663 or EZH2 or EZH1 or NSD2 or KMT5B or ASH1L or KMT2A or KMT5C or SETDB2 or SETD1B or SETDB1 or SETD7 or NSD3 or SUV39H2 or NSD1 or KMT2D or SETMAR or EHMT1 or SETD2 or KMT5A or EHMT2 or EHMT2

19. HMR_4241, EC 2.1.1.43
   histone-N6-methyl-L-lysine + SAH ⇌ histone-L-lysine + SAM  (system)
   Genes: KMT2E or KMT2C or SETD1A or SUV39H1 or DOT1L or ENSG00000105663 or EZH2 or EZH1 or NSD2 or KMT5B or ASH1L or KMT2A or KMT5C or SETDB2 or SETD1B or SETDB1 or SETD7 or NSD3 or SUV39H2 or NSD1 or KMT2D or SETMAR or EHMT1 or SETD2 or KMT5A or SMYD3 or EHMT2

20. HMR_8026, EC 2.1.1.43
   histone-N6-methyl-L-lysine + SAM → [protein]-N6,N6-dimethyl-L-lysine + SAH  (system)
   Genes: KMT2E or KMT2C or SETD1A or SUV39H1 or DOT1L or ENSG00000105663 or EZH2 or EZH1 or NSD2 or KMT5B or ASH1L or KMT2A or KMT5C or SETDB2 or SETD1B or SETDB1 or SETD7 or NSD3 or SUV39H2 or NSD1 or KMT2D or SETMAR or EHMT1 or SETD2 or KMT5A or EHMT2 or EHMT2

21. HMR_8017
   H2O + lysine + O2 → 6-amino-2-oxohexanoate + H2O2 + NH3  (system)

22. HMR_8018
   6-amino-2-oxohexanoate → delta1-piperideine-2-carboxylate + H2O  (system)

23. HMR_8019
   delta1-piperideine-2-carboxylate + H+ + NADH → L-pipecolate + NAD+  (system)

24. HMR_8021, EC 1.5.3.1, 1.5.3.7
   L-pipecolate + O2 → 1-piperideine-6-carboxylate + H2O2  (system)
   Genes: PIPOX

25. HMR_4740, EC 1.14.17.1
   1-piperideine-6-carboxylate + H2O ⇌ 2-aminoadipate 6-semialdehyde  (system)
   Genes: MOXD1 or DBH

26. HMR_4737, EC 1.2.1.31
   2-aminoadipate 6-semialdehyde + H2O + NAD+ → H+ + L-2-aminoadipate + NADH  (system)
   Genes: ALDH7A1

27. HMR_4596, EC 2.6.1.39
   2-oxoadipate + glutamate ⇌ AKG + L-2-aminoadipate  (system)
   Genes: AADAT

28. HMR_4288, EC 1.5.1.8
   AKG + H+ + lysine + NADPH → H2O + NADP+ + saccharopine  (system)
   Genes: AASS

29. HMR_4667, EC 1.5.1.9
   H2O + NAD+ + saccharopine → 2-aminoadipate 6-semialdehyde + glutamate + H+ + NADH  (system)
   Genes: AASS or SCCPDH

30. HMR_4668, EC 1.5.1.10
   H2O + NADP+ + saccharopine → 2-aminoadipate 6-semialdehyde + glutamate + H+ + NADPH  (system)
   Genes: AASS

Genes: DLSTP1, DLD, OGDH, PDHX, DLST, DHTKD1, OGDHL, KMT2E, KMT2C, SETD1A, SUV39H1, DOT1L, ENSG00000105663, EZH2, EZH1, NSD2, KMT5B, ASH1L, KMT2A, KMT5C, SETDB2, SETD1B, SETDB1, SETD7, NSD3, SUV39H2, NSD1, KMT2D, SETMAR, EHMT1, SETD2, KMT5A, SMYD3, EHMT2, AASS, AADAT, SCCPDH, ALDH7A1, MOXD1, DBH, SPCS1, SPCS2, SPCS3, SEC11A, SEC11C, TMLHE, SHMT2, ALDH9A1, BBOX1, PLOD1, PLOD3, PLOD2, CERCAM, COLGALT1, COLGALT2, PIPOX